Bifidobacterium longum longum ATCC 55813 (cgj-tang/MAMBO_MCMC_run): Fructose and mannose metabolism
Organism: Bifidobacterium longum
3 reactions and 3 genes.
The model file names no subsystems; reactions are grouped by the subsystem or pathway that their identifiers have in BiGG, VMH, KEGG or MetaCyc, so a group may be only a fragment of its pathway.

1. D-Fructose-6-phosphate D-erythrose-4-phosphate-lyase, EC 4.1.2.22
   D-Fructose 6-phosphate + phosphate -> Acetyl phosphate + D-Erythrose 4-phosphate + H2O  (cytosol)
   Genes: 0000000.0.peg.433

2. D-Fructose 1-phosphate D-glyceraldehyde-3-phosphate-lyase, EC 4.1.2.13
   D-Fructose 1-phosphate <-> Dihydroxyacetone phosphate + D-Glyceraldehyde  (cytosol)
   Genes: 0000000.0.peg.1479

3. Alpha-galactosidase (EC 3.2.1.22)
   H2O + mannotriose (beta-1,4) <-> D-Galactose + Melibiose  (cytosol)
   Genes: 0000000.0.peg.1598

Genes: 0000000.0.peg.433, 0000000.0.peg.1479, 0000000.0.peg.1598